One subsystem of ecModel_batch (SysBioChalmers/EnzymeConstrained_humanModels), a genome-scale metabolic model of Homo sapiens: 321 reactions and 29 genes (part 3 of 3).

214. (No12)
   1.5288e-07 prot_Q16836 [extracellular] + pmet_HMR_6484 [mitochondria] => 9-carboxy-alpha-chromanol [mitochondria] + acetyl-CoA [mitochondria] + AMP [mitochondria] + H2O2 [mitochondria] + NADH [mitochondria] + PPi [mitochondria]
   Genes: HADH

215. (No13)
   4.6296e-05 prot_Q4L235 [extracellular] + pmet_HMR_6484 [mitochondria] => 9-carboxy-alpha-chromanol [mitochondria] + acetyl-CoA [mitochondria] + AMP [mitochondria] + H2O2 [mitochondria] + NADH [mitochondria] + PPi [mitochondria]
   Genes: AASDH

216. (No14)
   12.8601 prot_Q15067 [extracellular] + pmet_HMR_6484 [mitochondria] => 9-carboxy-alpha-chromanol [mitochondria] + acetyl-CoA [mitochondria] + AMP [mitochondria] + H2O2 [mitochondria] + NADH [mitochondria] + PPi [mitochondria]
   Genes: ACOX1

217. (No15)
   4.6296e-05 prot_Q96CM8 [extracellular] + pmet_HMR_6484 [mitochondria] => 9-carboxy-alpha-chromanol [mitochondria] + acetyl-CoA [mitochondria] + AMP [mitochondria] + H2O2 [mitochondria] + NADH [mitochondria] + PPi [mitochondria]
   Genes: ACSF2

218. (No16)
   4.6296e-05 prot_Q6P1M0 [extracellular] + pmet_HMR_6484 [mitochondria] => 9-carboxy-alpha-chromanol [mitochondria] + acetyl-CoA [mitochondria] + AMP [mitochondria] + H2O2 [mitochondria] + NADH [mitochondria] + PPi [mitochondria]
   Genes: SLC27A4

219. (No17)
   1.8769e-05 prot_P42765 [extracellular] + pmet_HMR_6484 [mitochondria] => 9-carboxy-alpha-chromanol [mitochondria] + acetyl-CoA [mitochondria] + AMP [mitochondria] + H2O2 [mitochondria] + NADH [mitochondria] + PPi [mitochondria]
   Genes: ACAA2

220. (No18)
   4.6296e-05 prot_Q4G176 [extracellular] + pmet_HMR_6484 [mitochondria] => 9-carboxy-alpha-chromanol [mitochondria] + acetyl-CoA [mitochondria] + AMP [mitochondria] + H2O2 [mitochondria] + NADH [mitochondria] + PPi [mitochondria]
   Genes: ACSF3

221. (No19)
   8.4175e-07 prot_Q86TX2 [extracellular] + pmet_HMR_6484 [mitochondria] => 9-carboxy-alpha-chromanol [mitochondria] + acetyl-CoA [mitochondria] + AMP [mitochondria] + H2O2 [mitochondria] + NADH [mitochondria] + PPi [mitochondria]
   Genes: ACOT1

222. (No20)
   4.5612e-06 prot_Q9UHK6 [extracellular] + pmet_HMR_6484 [mitochondria] => 9-carboxy-alpha-chromanol [mitochondria] + acetyl-CoA [mitochondria] + AMP [mitochondria] + H2O2 [mitochondria] + NADH [mitochondria] + PPi [mitochondria]
   Genes: AMACR

223. (No1)
   alpha-tocotrienol [cytosol] + H+ [cytosol] + NADPH [cytosol] + O2 [cytosol] + 0.0006065 prot_Q9HBI6 [extracellular] => 13-hydroxy-alpha-tocotrienol [cytosol] + H2O [cytosol] + NADP+ [cytosol]
   Genes: CYP4F11

224. (No1)
   13-hydroxy-alpha-tocotrienol [cytosol] + NADPH [cytosol] + O2 [cytosol] + 0.0006065 prot_Q9HBI6 [extracellular] => 13-carboxy-alpha-tocotrienol [cytosol] + H+ [cytosol] + H2O [cytosol] + NADP+ [cytosol]
   Genes: CYP4F11

225. (No1)
   alpha-tocotrienol [endoplasmic reticulum] + H+ [endoplasmic reticulum] + NADPH [endoplasmic reticulum] + O2 [endoplasmic reticulum] + 0.0006065 prot_Q9HBI6 [extracellular] => 13-hydroxy-alpha-tocotrienol [endoplasmic reticulum] + H2O [endoplasmic reticulum] + NADP+ [endoplasmic reticulum]
   Genes: CYP4F11

226. (No1)
   13-hydroxy-alpha-tocotrienol [endoplasmic reticulum] + NADPH [endoplasmic reticulum] + O2 [endoplasmic reticulum] + 0.0006065 prot_Q9HBI6 [extracellular] => 13-carboxy-alpha-tocotrienol [endoplasmic reticulum] + H+ [endoplasmic reticulum] + H2O [endoplasmic reticulum] + NADP+ [endoplasmic reticulum]
   Genes: CYP4F11

227. (arm)
   13-carboxy-alpha-tocotrienol + ATP + CoA + 3 H+ + H2O + NAD+ + O2 => pmet_HMR_6432  (mitochondria)
   Genes: ACAA1 or HSD17B10 or HADHA or ACOX3 or ACOT7 or ACOT8 or ACOT2 or ECHS1 or SLC27A1 or HSD17B4 or HADHB or HADH or AASDH or ACOX1 or ACSF2 or SLC27A4 or ACAA2 or ACSF3 or ACOT1 or AMACR

228. (No1)
   1.8769e-05 prot_P09110 [extracellular] + pmet_HMR_6432 [mitochondria] => 11-carboxy-alpha-tocotrienol [mitochondria] + AMP [mitochondria] + H2O2 [mitochondria] + NADH [mitochondria] + PPi [mitochondria] + propanoyl-CoA [mitochondria]
   Genes: ACAA1

229. (arm)
   11-carboxy-alpha-tocotrienol + ATP + CoA + H+ + H2O + NAD+ + O2 => pmet_HMR_6433  (mitochondria)
   Genes: ACAA1 or HSD17B10 or HADHA or ACOX3 or ACOT7 or ACOT8 or DECR1 or ACOT2 or ECHS1 or SLC27A1 or HSD17B4 or HADHB or HADH or AASDH or ACOX1 or ACSF2 or SLC27A4 or ACAA2 or ECI1 or ACSF3 or ACOT1 or ECI2 or AMACR or DECR2

230. (No1)
   1.8769e-05 prot_P09110 [extracellular] + pmet_HMR_6433 [mitochondria] => 9-carboxy-alpha-tocotrienol [mitochondria] + acetyl-CoA [mitochondria] + AMP [mitochondria] + H2O2 [mitochondria] + NADH [mitochondria] + PPi [mitochondria]
   Genes: ACAA1

231. HMR_6434
   9-carboxy-alpha-tocotrienol + ATP + CoA + 3 H+ + H2O + NAD+ + O2 => 7-carboxy-alpha-tocotrienol + AMP + H2O2 + NADH + PPi + propanoyl-CoA  (mitochondria)

232. (arm)
   7-carboxy-alpha-tocotrienol + ATP + CoA + 3 H+ + H2O + NAD+ + O2 => pmet_HMR_6435  (mitochondria)
   Genes: ACAA1 or HSD17B10 or HADHA or ACOX3 or ACOT7 or ACOT8 or DECR1 or ACOT2 or ECHS1 or SLC27A1 or HSD17B4 or HADHB or HADH or AASDH or ACOX1 or ACSF2 or SLC27A4 or ACAA2 or ECI1 or ACSF3 or ACOT1 or ECI2 or AMACR or DECR2

233. (No1)
   1.8769e-05 prot_P09110 [extracellular] + pmet_HMR_6435 [mitochondria] => 5-carboxy-alpha-chromanol [mitochondria] + acetyl-CoA [mitochondria] + AMP [mitochondria] + H2O2 [mitochondria] + NADH [mitochondria] + PPi [mitochondria]
   Genes: ACAA1

234. (No2)
   1.5288e-07 prot_Q99714 [extracellular] + pmet_HMR_6435 [mitochondria] => 5-carboxy-alpha-chromanol [mitochondria] + acetyl-CoA [mitochondria] + AMP [mitochondria] + H2O2 [mitochondria] + NADH [mitochondria] + PPi [mitochondria]
   Genes: HSD17B10

235. (No3)
   2.3837e-06 prot_P40939 [extracellular] + pmet_HMR_6435 [mitochondria] => 5-carboxy-alpha-chromanol [mitochondria] + acetyl-CoA [mitochondria] + AMP [mitochondria] + H2O2 [mitochondria] + NADH [mitochondria] + PPi [mitochondria]
   Genes: HADHA

236. (No4)
   12.8601 prot_O15254 [extracellular] + pmet_HMR_6435 [mitochondria] => 5-carboxy-alpha-chromanol [mitochondria] + acetyl-CoA [mitochondria] + AMP [mitochondria] + H2O2 [mitochondria] + NADH [mitochondria] + PPi [mitochondria]
   Genes: ACOX3

237. (No5)
   8.4175e-07 prot_O00154 [extracellular] + pmet_HMR_6435 [mitochondria] => 5-carboxy-alpha-chromanol [mitochondria] + acetyl-CoA [mitochondria] + AMP [mitochondria] + H2O2 [mitochondria] + NADH [mitochondria] + PPi [mitochondria]
   Genes: ACOT7

238. (No6)
   1.5964e-07 prot_O14734 [extracellular] + pmet_HMR_6435 [mitochondria] => 5-carboxy-alpha-chromanol [mitochondria] + acetyl-CoA [mitochondria] + AMP [mitochondria] + H2O2 [mitochondria] + NADH [mitochondria] + PPi [mitochondria]
   Genes: ACOT8

239. (No7)
   6.4094e-05 prot_Q16698 [extracellular] + pmet_HMR_6435 [mitochondria] => 5-carboxy-alpha-chromanol [mitochondria] + acetyl-CoA [mitochondria] + AMP [mitochondria] + H2O2 [mitochondria] + NADH [mitochondria] + PPi [mitochondria]
   Genes: DECR1

240. (No8)
   8.4175e-07 prot_P49753 [extracellular] + pmet_HMR_6435 [mitochondria] => 5-carboxy-alpha-chromanol [mitochondria] + acetyl-CoA [mitochondria] + AMP [mitochondria] + H2O2 [mitochondria] + NADH [mitochondria] + PPi [mitochondria]
   Genes: ACOT2

241. (No9)
   4.9017e-08 prot_P30084 [extracellular] + pmet_HMR_6435 [mitochondria] => 5-carboxy-alpha-chromanol [mitochondria] + acetyl-CoA [mitochondria] + AMP [mitochondria] + H2O2 [mitochondria] + NADH [mitochondria] + PPi [mitochondria]
   Genes: ECHS1

242. (No10)
   4.6296e-05 prot_Q6PCB7 [extracellular] + pmet_HMR_6435 [mitochondria] => 5-carboxy-alpha-chromanol [mitochondria] + acetyl-CoA [mitochondria] + AMP [mitochondria] + H2O2 [mitochondria] + NADH [mitochondria] + PPi [mitochondria]
   Genes: SLC27A1

243. (No11)
   1.4172e-06 prot_P51659 [extracellular] + pmet_HMR_6435 [mitochondria] => 5-carboxy-alpha-chromanol [mitochondria] + acetyl-CoA [mitochondria] + AMP [mitochondria] + H2O2 [mitochondria] + NADH [mitochondria] + PPi [mitochondria]
   Genes: HSD17B4

244. (No12)
   1.8769e-05 prot_P55084 [extracellular] + pmet_HMR_6435 [mitochondria] => 5-carboxy-alpha-chromanol [mitochondria] + acetyl-CoA [mitochondria] + AMP [mitochondria] + H2O2 [mitochondria] + NADH [mitochondria] + PPi [mitochondria]
   Genes: HADHB

245. (No13)
   1.5288e-07 prot_Q16836 [extracellular] + pmet_HMR_6435 [mitochondria] => 5-carboxy-alpha-chromanol [mitochondria] + acetyl-CoA [mitochondria] + AMP [mitochondria] + H2O2 [mitochondria] + NADH [mitochondria] + PPi [mitochondria]
   Genes: HADH

246. (No14)
   4.6296e-05 prot_Q4L235 [extracellular] + pmet_HMR_6435 [mitochondria] => 5-carboxy-alpha-chromanol [mitochondria] + acetyl-CoA [mitochondria] + AMP [mitochondria] + H2O2 [mitochondria] + NADH [mitochondria] + PPi [mitochondria]
   Genes: AASDH

247. (No15)
   12.8601 prot_Q15067 [extracellular] + pmet_HMR_6435 [mitochondria] => 5-carboxy-alpha-chromanol [mitochondria] + acetyl-CoA [mitochondria] + AMP [mitochondria] + H2O2 [mitochondria] + NADH [mitochondria] + PPi [mitochondria]
   Genes: ACOX1

248. (No16)
   4.6296e-05 prot_Q96CM8 [extracellular] + pmet_HMR_6435 [mitochondria] => 5-carboxy-alpha-chromanol [mitochondria] + acetyl-CoA [mitochondria] + AMP [mitochondria] + H2O2 [mitochondria] + NADH [mitochondria] + PPi [mitochondria]
   Genes: ACSF2

249. (No17)
   4.6296e-05 prot_Q6P1M0 [extracellular] + pmet_HMR_6435 [mitochondria] => 5-carboxy-alpha-chromanol [mitochondria] + acetyl-CoA [mitochondria] + AMP [mitochondria] + H2O2 [mitochondria] + NADH [mitochondria] + PPi [mitochondria]
   Genes: SLC27A4

250. (No18)
   1.8769e-05 prot_P42765 [extracellular] + pmet_HMR_6435 [mitochondria] => 5-carboxy-alpha-chromanol [mitochondria] + acetyl-CoA [mitochondria] + AMP [mitochondria] + H2O2 [mitochondria] + NADH [mitochondria] + PPi [mitochondria]
   Genes: ACAA2

251. (No19)
   1.0175e-05 prot_P42126 [extracellular] + pmet_HMR_6435 [mitochondria] => 5-carboxy-alpha-chromanol [mitochondria] + acetyl-CoA [mitochondria] + AMP [mitochondria] + H2O2 [mitochondria] + NADH [mitochondria] + PPi [mitochondria]
   Genes: ECI1

252. (No20)
   4.6296e-05 prot_Q4G176 [extracellular] + pmet_HMR_6435 [mitochondria] => 5-carboxy-alpha-chromanol [mitochondria] + acetyl-CoA [mitochondria] + AMP [mitochondria] + H2O2 [mitochondria] + NADH [mitochondria] + PPi [mitochondria]
   Genes: ACSF3

253. (No21)
   8.4175e-07 prot_Q86TX2 [extracellular] + pmet_HMR_6435 [mitochondria] => 5-carboxy-alpha-chromanol [mitochondria] + acetyl-CoA [mitochondria] + AMP [mitochondria] + H2O2 [mitochondria] + NADH [mitochondria] + PPi [mitochondria]
   Genes: ACOT1

254. (No22)
   1.0175e-05 prot_O75521 [extracellular] + pmet_HMR_6435 [mitochondria] => 5-carboxy-alpha-chromanol [mitochondria] + acetyl-CoA [mitochondria] + AMP [mitochondria] + H2O2 [mitochondria] + NADH [mitochondria] + PPi [mitochondria]
   Genes: ECI2

255. (No23)
   4.5612e-06 prot_Q9UHK6 [extracellular] + pmet_HMR_6435 [mitochondria] => 5-carboxy-alpha-chromanol [mitochondria] + acetyl-CoA [mitochondria] + AMP [mitochondria] + H2O2 [mitochondria] + NADH [mitochondria] + PPi [mitochondria]
   Genes: AMACR

256. (No24)
   6.4094e-05 prot_Q9NUI1 [extracellular] + pmet_HMR_6435 [mitochondria] => 5-carboxy-alpha-chromanol [mitochondria] + acetyl-CoA [mitochondria] + AMP [mitochondria] + H2O2 [mitochondria] + NADH [mitochondria] + PPi [mitochondria]
   Genes: DECR2

257. (No2)
   1.5288e-07 prot_Q99714 [extracellular] + pmet_HMR_6433 [mitochondria] => 9-carboxy-alpha-tocotrienol [mitochondria] + acetyl-CoA [mitochondria] + AMP [mitochondria] + H2O2 [mitochondria] + NADH [mitochondria] + PPi [mitochondria]
   Genes: HSD17B10

258. (No3)
   2.3837e-06 prot_P40939 [extracellular] + pmet_HMR_6433 [mitochondria] => 9-carboxy-alpha-tocotrienol [mitochondria] + acetyl-CoA [mitochondria] + AMP [mitochondria] + H2O2 [mitochondria] + NADH [mitochondria] + PPi [mitochondria]
   Genes: HADHA

259. (No4)
   12.8601 prot_O15254 [extracellular] + pmet_HMR_6433 [mitochondria] => 9-carboxy-alpha-tocotrienol [mitochondria] + acetyl-CoA [mitochondria] + AMP [mitochondria] + H2O2 [mitochondria] + NADH [mitochondria] + PPi [mitochondria]
   Genes: ACOX3

260. (No5)
   8.4175e-07 prot_O00154 [extracellular] + pmet_HMR_6433 [mitochondria] => 9-carboxy-alpha-tocotrienol [mitochondria] + acetyl-CoA [mitochondria] + AMP [mitochondria] + H2O2 [mitochondria] + NADH [mitochondria] + PPi [mitochondria]
   Genes: ACOT7

261. (No6)
   1.5964e-07 prot_O14734 [extracellular] + pmet_HMR_6433 [mitochondria] => 9-carboxy-alpha-tocotrienol [mitochondria] + acetyl-CoA [mitochondria] + AMP [mitochondria] + H2O2 [mitochondria] + NADH [mitochondria] + PPi [mitochondria]
   Genes: ACOT8

262. (No7)
   6.4094e-05 prot_Q16698 [extracellular] + pmet_HMR_6433 [mitochondria] => 9-carboxy-alpha-tocotrienol [mitochondria] + acetyl-CoA [mitochondria] + AMP [mitochondria] + H2O2 [mitochondria] + NADH [mitochondria] + PPi [mitochondria]
   Genes: DECR1

263. (No8)
   8.4175e-07 prot_P49753 [extracellular] + pmet_HMR_6433 [mitochondria] => 9-carboxy-alpha-tocotrienol [mitochondria] + acetyl-CoA [mitochondria] + AMP [mitochondria] + H2O2 [mitochondria] + NADH [mitochondria] + PPi [mitochondria]
   Genes: ACOT2

264. (No9)
   4.9017e-08 prot_P30084 [extracellular] + pmet_HMR_6433 [mitochondria] => 9-carboxy-alpha-tocotrienol [mitochondria] + acetyl-CoA [mitochondria] + AMP [mitochondria] + H2O2 [mitochondria] + NADH [mitochondria] + PPi [mitochondria]
   Genes: ECHS1

265. (No10)
   4.6296e-05 prot_Q6PCB7 [extracellular] + pmet_HMR_6433 [mitochondria] => 9-carboxy-alpha-tocotrienol [mitochondria] + acetyl-CoA [mitochondria] + AMP [mitochondria] + H2O2 [mitochondria] + NADH [mitochondria] + PPi [mitochondria]
   Genes: SLC27A1

266. (No11)
   1.4172e-06 prot_P51659 [extracellular] + pmet_HMR_6433 [mitochondria] => 9-carboxy-alpha-tocotrienol [mitochondria] + acetyl-CoA [mitochondria] + AMP [mitochondria] + H2O2 [mitochondria] + NADH [mitochondria] + PPi [mitochondria]
   Genes: HSD17B4

267. (No12)
   1.8769e-05 prot_P55084 [extracellular] + pmet_HMR_6433 [mitochondria] => 9-carboxy-alpha-tocotrienol [mitochondria] + acetyl-CoA [mitochondria] + AMP [mitochondria] + H2O2 [mitochondria] + NADH [mitochondria] + PPi [mitochondria]
   Genes: HADHB

268. (No13)
   1.5288e-07 prot_Q16836 [extracellular] + pmet_HMR_6433 [mitochondria] => 9-carboxy-alpha-tocotrienol [mitochondria] + acetyl-CoA [mitochondria] + AMP [mitochondria] + H2O2 [mitochondria] + NADH [mitochondria] + PPi [mitochondria]
   Genes: HADH

269. (No14)
   4.6296e-05 prot_Q4L235 [extracellular] + pmet_HMR_6433 [mitochondria] => 9-carboxy-alpha-tocotrienol [mitochondria] + acetyl-CoA [mitochondria] + AMP [mitochondria] + H2O2 [mitochondria] + NADH [mitochondria] + PPi [mitochondria]
   Genes: AASDH

270. (No15)
   12.8601 prot_Q15067 [extracellular] + pmet_HMR_6433 [mitochondria] => 9-carboxy-alpha-tocotrienol [mitochondria] + acetyl-CoA [mitochondria] + AMP [mitochondria] + H2O2 [mitochondria] + NADH [mitochondria] + PPi [mitochondria]
   Genes: ACOX1

271. (No16)
   4.6296e-05 prot_Q96CM8 [extracellular] + pmet_HMR_6433 [mitochondria] => 9-carboxy-alpha-tocotrienol [mitochondria] + acetyl-CoA [mitochondria] + AMP [mitochondria] + H2O2 [mitochondria] + NADH [mitochondria] + PPi [mitochondria]
   Genes: ACSF2

272. (No17)
   4.6296e-05 prot_Q6P1M0 [extracellular] + pmet_HMR_6433 [mitochondria] => 9-carboxy-alpha-tocotrienol [mitochondria] + acetyl-CoA [mitochondria] + AMP [mitochondria] + H2O2 [mitochondria] + NADH [mitochondria] + PPi [mitochondria]
   Genes: SLC27A4

273. (No18)
   1.8769e-05 prot_P42765 [extracellular] + pmet_HMR_6433 [mitochondria] => 9-carboxy-alpha-tocotrienol [mitochondria] + acetyl-CoA [mitochondria] + AMP [mitochondria] + H2O2 [mitochondria] + NADH [mitochondria] + PPi [mitochondria]
   Genes: ACAA2

274. (No19)
   1.0175e-05 prot_P42126 [extracellular] + pmet_HMR_6433 [mitochondria] => 9-carboxy-alpha-tocotrienol [mitochondria] + acetyl-CoA [mitochondria] + AMP [mitochondria] + H2O2 [mitochondria] + NADH [mitochondria] + PPi [mitochondria]
   Genes: ECI1

275. (No20)
   4.6296e-05 prot_Q4G176 [extracellular] + pmet_HMR_6433 [mitochondria] => 9-carboxy-alpha-tocotrienol [mitochondria] + acetyl-CoA [mitochondria] + AMP [mitochondria] + H2O2 [mitochondria] + NADH [mitochondria] + PPi [mitochondria]
   Genes: ACSF3

276. (No21)
   8.4175e-07 prot_Q86TX2 [extracellular] + pmet_HMR_6433 [mitochondria] => 9-carboxy-alpha-tocotrienol [mitochondria] + acetyl-CoA [mitochondria] + AMP [mitochondria] + H2O2 [mitochondria] + NADH [mitochondria] + PPi [mitochondria]
   Genes: ACOT1

277. (No22)
   1.0175e-05 prot_O75521 [extracellular] + pmet_HMR_6433 [mitochondria] => 9-carboxy-alpha-tocotrienol [mitochondria] + acetyl-CoA [mitochondria] + AMP [mitochondria] + H2O2 [mitochondria] + NADH [mitochondria] + PPi [mitochondria]
   Genes: ECI2

278. (No23)
   4.5612e-06 prot_Q9UHK6 [extracellular] + pmet_HMR_6433 [mitochondria] => 9-carboxy-alpha-tocotrienol [mitochondria] + acetyl-CoA [mitochondria] + AMP [mitochondria] + H2O2 [mitochondria] + NADH [mitochondria] + PPi [mitochondria]
   Genes: AMACR

279. (No24)
   6.4094e-05 prot_Q9NUI1 [extracellular] + pmet_HMR_6433 [mitochondria] => 9-carboxy-alpha-tocotrienol [mitochondria] + acetyl-CoA [mitochondria] + AMP [mitochondria] + H2O2 [mitochondria] + NADH [mitochondria] + PPi [mitochondria]
   Genes: DECR2

280. (No2)
   1.5288e-07 prot_Q99714 [extracellular] + pmet_HMR_6432 [mitochondria] => 11-carboxy-alpha-tocotrienol [mitochondria] + AMP [mitochondria] + H2O2 [mitochondria] + NADH [mitochondria] + PPi [mitochondria] + propanoyl-CoA [mitochondria]
   Genes: HSD17B10

281. (No3)
   2.3837e-06 prot_P40939 [extracellular] + pmet_HMR_6432 [mitochondria] => 11-carboxy-alpha-tocotrienol [mitochondria] + AMP [mitochondria] + H2O2 [mitochondria] + NADH [mitochondria] + PPi [mitochondria] + propanoyl-CoA [mitochondria]
   Genes: HADHA

282. (No4)
   12.8601 prot_O15254 [extracellular] + pmet_HMR_6432 [mitochondria] => 11-carboxy-alpha-tocotrienol [mitochondria] + AMP [mitochondria] + H2O2 [mitochondria] + NADH [mitochondria] + PPi [mitochondria] + propanoyl-CoA [mitochondria]
   Genes: ACOX3

283. (No5)
   8.4175e-07 prot_O00154 [extracellular] + pmet_HMR_6432 [mitochondria] => 11-carboxy-alpha-tocotrienol [mitochondria] + AMP [mitochondria] + H2O2 [mitochondria] + NADH [mitochondria] + PPi [mitochondria] + propanoyl-CoA [mitochondria]
   Genes: ACOT7

284. (No6)
   1.5964e-07 prot_O14734 [extracellular] + pmet_HMR_6432 [mitochondria] => 11-carboxy-alpha-tocotrienol [mitochondria] + AMP [mitochondria] + H2O2 [mitochondria] + NADH [mitochondria] + PPi [mitochondria] + propanoyl-CoA [mitochondria]
   Genes: ACOT8

285. (No7)
   8.4175e-07 prot_P49753 [extracellular] + pmet_HMR_6432 [mitochondria] => 11-carboxy-alpha-tocotrienol [mitochondria] + AMP [mitochondria] + H2O2 [mitochondria] + NADH [mitochondria] + PPi [mitochondria] + propanoyl-CoA [mitochondria]
   Genes: ACOT2

286. (No8)
   4.9017e-08 prot_P30084 [extracellular] + pmet_HMR_6432 [mitochondria] => 11-carboxy-alpha-tocotrienol [mitochondria] + AMP [mitochondria] + H2O2 [mitochondria] + NADH [mitochondria] + PPi [mitochondria] + propanoyl-CoA [mitochondria]
   Genes: ECHS1

287. (No9)
   4.6296e-05 prot_Q6PCB7 [extracellular] + pmet_HMR_6432 [mitochondria] => 11-carboxy-alpha-tocotrienol [mitochondria] + AMP [mitochondria] + H2O2 [mitochondria] + NADH [mitochondria] + PPi [mitochondria] + propanoyl-CoA [mitochondria]
   Genes: SLC27A1

288. (No10)
   1.4172e-06 prot_P51659 [extracellular] + pmet_HMR_6432 [mitochondria] => 11-carboxy-alpha-tocotrienol [mitochondria] + AMP [mitochondria] + H2O2 [mitochondria] + NADH [mitochondria] + PPi [mitochondria] + propanoyl-CoA [mitochondria]
   Genes: HSD17B4

289. (No11)
   1.8769e-05 prot_P55084 [extracellular] + pmet_HMR_6432 [mitochondria] => 11-carboxy-alpha-tocotrienol [mitochondria] + AMP [mitochondria] + H2O2 [mitochondria] + NADH [mitochondria] + PPi [mitochondria] + propanoyl-CoA [mitochondria]
   Genes: HADHB

290. (No12)
   1.5288e-07 prot_Q16836 [extracellular] + pmet_HMR_6432 [mitochondria] => 11-carboxy-alpha-tocotrienol [mitochondria] + AMP [mitochondria] + H2O2 [mitochondria] + NADH [mitochondria] + PPi [mitochondria] + propanoyl-CoA [mitochondria]
   Genes: HADH

291. (No13)
   4.6296e-05 prot_Q4L235 [extracellular] + pmet_HMR_6432 [mitochondria] => 11-carboxy-alpha-tocotrienol [mitochondria] + AMP [mitochondria] + H2O2 [mitochondria] + NADH [mitochondria] + PPi [mitochondria] + propanoyl-CoA [mitochondria]
   Genes: AASDH

292. (No14)
   12.8601 prot_Q15067 [extracellular] + pmet_HMR_6432 [mitochondria] => 11-carboxy-alpha-tocotrienol [mitochondria] + AMP [mitochondria] + H2O2 [mitochondria] + NADH [mitochondria] + PPi [mitochondria] + propanoyl-CoA [mitochondria]
   Genes: ACOX1

293. (No15)
   4.6296e-05 prot_Q96CM8 [extracellular] + pmet_HMR_6432 [mitochondria] => 11-carboxy-alpha-tocotrienol [mitochondria] + AMP [mitochondria] + H2O2 [mitochondria] + NADH [mitochondria] + PPi [mitochondria] + propanoyl-CoA [mitochondria]
   Genes: ACSF2

294. (No16)
   4.6296e-05 prot_Q6P1M0 [extracellular] + pmet_HMR_6432 [mitochondria] => 11-carboxy-alpha-tocotrienol [mitochondria] + AMP [mitochondria] + H2O2 [mitochondria] + NADH [mitochondria] + PPi [mitochondria] + propanoyl-CoA [mitochondria]
   Genes: SLC27A4

295. (No17)
   1.8769e-05 prot_P42765 [extracellular] + pmet_HMR_6432 [mitochondria] => 11-carboxy-alpha-tocotrienol [mitochondria] + AMP [mitochondria] + H2O2 [mitochondria] + NADH [mitochondria] + PPi [mitochondria] + propanoyl-CoA [mitochondria]
   Genes: ACAA2

296. (No18)
   4.6296e-05 prot_Q4G176 [extracellular] + pmet_HMR_6432 [mitochondria] => 11-carboxy-alpha-tocotrienol [mitochondria] + AMP [mitochondria] + H2O2 [mitochondria] + NADH [mitochondria] + PPi [mitochondria] + propanoyl-CoA [mitochondria]
   Genes: ACSF3

297. (No19)
   8.4175e-07 prot_Q86TX2 [extracellular] + pmet_HMR_6432 [mitochondria] => 11-carboxy-alpha-tocotrienol [mitochondria] + AMP [mitochondria] + H2O2 [mitochondria] + NADH [mitochondria] + PPi [mitochondria] + propanoyl-CoA [mitochondria]
   Genes: ACOT1

298. (No20)
   4.5612e-06 prot_Q9UHK6 [extracellular] + pmet_HMR_6432 [mitochondria] => 11-carboxy-alpha-tocotrienol [mitochondria] + AMP [mitochondria] + H2O2 [mitochondria] + NADH [mitochondria] + PPi [mitochondria] + propanoyl-CoA [mitochondria]
   Genes: AMACR

299. (No1)
   gamma-tocotrienol [cytosol] + H+ [cytosol] + NADPH [cytosol] + O2 [cytosol] + 0.0006065 prot_Q9HBI6 [extracellular] => 13-hydroxy-gamma-tocotrienol [cytosol] + H2O [cytosol] + NADP+ [cytosol]
   Genes: CYP4F11

300. (No1)
   13-hydroxy-gamma-tocotrienol [cytosol] + NADPH [cytosol] + O2 [cytosol] + 0.0006065 prot_Q9HBI6 [extracellular] => 13-carboxy-gamma-tocotrienol [cytosol] + H+ [cytosol] + H2O [cytosol] + NADP+ [cytosol]
   Genes: CYP4F11

301. (No1)
   gamma-tocotrienol [endoplasmic reticulum] + H+ [endoplasmic reticulum] + NADPH [endoplasmic reticulum] + O2 [endoplasmic reticulum] + 0.0006065 prot_Q9HBI6 [extracellular] => 13-hydroxy-gamma-tocotrienol [endoplasmic reticulum] + H2O [endoplasmic reticulum] + NADP+ [endoplasmic reticulum]
   Genes: CYP4F11

302. (No1)
   13-hydroxy-gamma-tocotrienol [endoplasmic reticulum] + NADPH [endoplasmic reticulum] + O2 [endoplasmic reticulum] + 0.0006065 prot_Q9HBI6 [extracellular] => 13-carboxy-gamma-tocotrienol [endoplasmic reticulum] + H+ [endoplasmic reticulum] + H2O [endoplasmic reticulum] + NADP+ [endoplasmic reticulum]
   Genes: CYP4F11

303. (No1)
   gamma-tocopherol [cytosol] + H+ [cytosol] + NADPH [cytosol] + O2 [cytosol] + 0.0006065 prot_Q9HBI6 [extracellular] => 13-hydroxy-gamma-tocopherol [cytosol] + H2O [cytosol] + NADP+ [cytosol]
   Genes: CYP4F11

304. (No1)
   13-hydroxy-gamma-tocopherol [cytosol] + NADPH [cytosol] + O2 [cytosol] + 0.0006065 prot_Q9HBI6 [extracellular] => 13-carboxy-gamma-tocopherol [cytosol] + H+ [cytosol] + H2O [cytosol] + NADP+ [cytosol]
   Genes: CYP4F11

305. (No1)
   gamma-tocopherol [endoplasmic reticulum] + H+ [endoplasmic reticulum] + NADPH [endoplasmic reticulum] + O2 [endoplasmic reticulum] + 0.0006065 prot_Q9HBI6 [extracellular] => 13-hydroxy-gamma-tocopherol [endoplasmic reticulum] + H2O [endoplasmic reticulum] + NADP+ [endoplasmic reticulum]
   Genes: CYP4F11

306. (No1)
   13-hydroxy-gamma-tocopherol [endoplasmic reticulum] + NADPH [endoplasmic reticulum] + O2 [endoplasmic reticulum] + 0.0006065 prot_Q9HBI6 [extracellular] => 13-carboxy-gamma-tocopherol [endoplasmic reticulum] + H+ [endoplasmic reticulum] + H2O [endoplasmic reticulum] + NADP+ [endoplasmic reticulum]
   Genes: CYP4F11

307. (No1)
   alpha-tocopherol [cytosol] + H+ [cytosol] + NADPH [cytosol] + O2 [cytosol] + 0.0006065 prot_Q9HBI6 [extracellular] => 13-hydroxy-alpha-tocopherol [cytosol] + H2O [cytosol] + NADP+ [cytosol]
   Genes: CYP4F11

308. (No1)
   13-hydroxy-alpha-tocopherol [cytosol] + NADPH [cytosol] + O2 [cytosol] + 0.0006065 prot_Q9HBI6 [extracellular] => 13-carboxy-alpha-tocopherol [cytosol] + H+ [cytosol] + H2O [cytosol] + NADP+ [cytosol]
   Genes: CYP4F11

309. (No1)
   alpha-tocopherol [endoplasmic reticulum] + H+ [endoplasmic reticulum] + NADPH [endoplasmic reticulum] + O2 [endoplasmic reticulum] + 0.0006065 prot_Q9HBI6 [extracellular] => 13-hydroxy-alpha-tocopherol [endoplasmic reticulum] + H2O [endoplasmic reticulum] + NADP+ [endoplasmic reticulum]
   Genes: CYP4F11

310. (No1)
   13-hydroxy-alpha-tocopherol [endoplasmic reticulum] + NADPH [endoplasmic reticulum] + O2 [endoplasmic reticulum] + 0.0006065 prot_Q9HBI6 [extracellular] => 13-carboxy-alpha-tocopherol [endoplasmic reticulum] + H+ [endoplasmic reticulum] + H2O [endoplasmic reticulum] + NADP+ [endoplasmic reticulum]
   Genes: CYP4F11

311. (arm)
   gamma-carboxyethyl-hydroxychroman + UDP-glucuronate => pmet_HMR_6490  (cytosol)
   Genes: UGT1A6 or UGT1A1 or UGT1A4

312. (No1)
   1.9399e-07 prot_P19224 [extracellular] + pmet_HMR_6490 [cytosol] => gamma-CEHC-glucuronide [cytosol] + UDP [cytosol]
   Genes: UGT1A6

313. (No1)
   gamma-CEHC-glucuronide [cytosol] + H2O [cytosol] + 1.0064e-06 prot_P08236 [extracellular] => gamma-carboxyethyl-hydroxychroman [cytosol] + glucuronate [cytosol] + H+ [cytosol]
   Genes: GUSB

314. (reversible) (No1)
   gamma-carboxyethyl-hydroxychroman [cytosol] + glucuronate [cytosol] + H+ [cytosol] + 1.0064e-06 prot_P08236 [extracellular] => gamma-CEHC-glucuronide [cytosol] + H2O [cytosol]
   Genes: GUSB

315. (No2)
   1.9399e-07 prot_P22309 [extracellular] + pmet_HMR_6490 [cytosol] => gamma-CEHC-glucuronide [cytosol] + UDP [cytosol]
   Genes: UGT1A1

316. (No3)
   1.9399e-07 prot_P22310 [extracellular] + pmet_HMR_6490 [cytosol] => gamma-CEHC-glucuronide [cytosol] + UDP [cytosol]
   Genes: UGT1A4

317. (arm)
   3-carboxy-alpha-chromanol + UDP-glucuronate => pmet_HMR_6495  (cytosol)
   Genes: UGT1A6 or UGT1A1 or UGT1A4

318. (No1)
   1.9399e-07 prot_P19224 [extracellular] + pmet_HMR_6495 [cytosol] => alpha-CEHC-glucuronide [cytosol] + UDP [cytosol]
   Genes: UGT1A6

319. (No1)
   alpha-CEHC-glucuronide [cytosol] + H2O [cytosol] + 1.0064e-06 prot_P08236 [extracellular] => 3-carboxy-alpha-chromanol [cytosol] + glucuronate [cytosol] + H+ [cytosol]
   Genes: GUSB

320. (No2)
   1.9399e-07 prot_P22309 [extracellular] + pmet_HMR_6495 [cytosol] => alpha-CEHC-glucuronide [cytosol] + UDP [cytosol]
   Genes: UGT1A1

321. (No3)
   1.9399e-07 prot_P22310 [extracellular] + pmet_HMR_6495 [cytosol] => alpha-CEHC-glucuronide [cytosol] + UDP [cytosol]
   Genes: UGT1A4

Subsystem: Vitamin E metabolism